AGORA2 Helicobacter pylori J99: Pyrimidine synthesis
Organism: Helicobacter pylori J99
9 reactions and 11 genes.
Reactions are grouped by the subsystem they have in other AGORA2 strains.

reaction | equation | compartment | EC | gene rule | PMID
CBPS: Carbamoyl-Phosphate Synthase (Glutamine-Hydrolysing) | 2 ATP + L-glutamine + Water + Bicarbonate → 2 ADP + Carbamoyl phosphate + L-glutamate + 2 proton + hydrogenphosphate | cytoplasm | 6.3.5.5 | 85963.7.1258_4.peg or 85963.7.931_1.peg | -
ASPCT: aspartate carbamoyltransferase | L-aspartate + Carbamoyl phosphate → N-Carbamoyl-L-aspartate + proton + hydrogenphosphate | cytoplasm | 2.1.3.2 | 85963.7.378_5.peg | -
DHORTS: Dihydroorotase | (S)-dihydroorotate + Water ⇌ N-Carbamoyl-L-aspartate + proton | cytoplasm | 3.5.2.3 | 85963.7.282_6.peg or 85963.7.581_6.peg | -
CTPS2: CTP Synthase (Glutamine) | ATP + L-glutamine + Water + UTP → ADP + CTP + L-glutamate + 2 proton + hydrogenphosphate | cytoplasm | 6.3.4.2 | 85963.7.360_19.peg | -
DHORD2: dihydoorotic acid dehydrogenase (quinone8) | (S)-dihydroorotate + Ubiquinone-8 → Orotate + Ubiquinol-8 | cytoplasm | 1.3.5.2 | 85963.7.451_12.peg | -
OROTPT: Orotidine-5-phosphate pyrophosphate phosphoribosyltransferase | Orotate + 5-Phospho-alpha-D-ribose 1-diphosphate → Orotidine 5-phosphate + Diphosphate | cytoplasm | 2.4.2.10 | 85963.7.1279_13.peg | -
OMPDC: Orotidine-5-Phosphate Decarboxylase | proton + Orotidine 5-phosphate → Carbon dioxide + UMP | cytoplasm | 4.1.1.23 | 85963.7.5_14.peg | -
DHORD5: dihydroorotic acid (menaquinone-8) | (S)-dihydroorotate + Menaquinone 8 → Menaquinol 8 + Orotate | cytoplasm | 1.3.5.2 | 85963.7.451_12.peg | -
YUMPS: yUMP synthetase | alpha-D-Ribose 5-phosphate + uracil ⇌ Water + Pseudouridine 5-phosphate | cytoplasm | 4.2.1.70 | (YH61_RS07455 and unknown genes and YH61_RS01365 and unknown genes | -

Genes: 85963.7.378_5.peg, 85963.7.1258_4.peg, 85963.7.931_1.peg, 85963.7.360_19.peg, 85963.7.451_12.peg, 85963.7.282_6.peg, 85963.7.581_6.peg, 85963.7.5_14.peg, 85963.7.1279_13.peg, YH61_RS07455, YH61_RS01365